sporopollenin precursors biosynthesis in an organism or community that the file does not name
Subsystem of L_lactis_NZ9000 (DriesClose/Validation-PaRMMoSaHN), a genome-scale metabolic model of an organism or community that the file does not name. It holds 47 reactions and 1 gene.

- ATP + CoA + Butyrate -> PPi + H+ + AMP + Butyryl-CoA in the cytosol. Butanoate:CoA ligase (AMP-forming) (EC 6.2.1.2, 6.2.1.3), encoded by KDHFCO_09475. KEGG R01176; MetaNetX MNXR106852.
- ATP + CoA + fa1 -> PPi + AMP + fa1coa in the cytosol. FACOAL140(ISO) (EC 6.2.1.2, 6.2.1.3), encoded by KDHFCO_09475.
- ATP + CoA + fa4 -> PPi + AMP + fa4coa in the cytosol. FACOAL150(anteiso) (EC 6.2.1.2, 6.2.1.3), encoded by KDHFCO_09475.
- ATP + CoA + fa3 -> PPi + AMP + fa3coa in the cytosol. FACOAL150(ISO) (EC 6.2.1.2, 6.2.1.3), encoded by KDHFCO_09475.
- ATP + CoA + fa6 -> PPi + AMP + fa6coa in the cytosol. FACOAL160(ISO) (EC 6.2.1.2, 6.2.1.3), encoded by KDHFCO_09475.
- ATP + CoA + fa12 -> PPi + AMP + fa12coa in the cytosol. FACOAL170(anteiso) (EC 6.2.1.2, 6.2.1.3), encoded by KDHFCO_09475.
- ATP + CoA + fa11 -> PPi + AMP + fa11coa in the cytosol. FACOAL170(ISO) (EC 6.2.1.2, 6.2.1.3), encoded by KDHFCO_09475.
- ATP [cytosol] + CoA [cytosol] + H+ [extracellular space] + Decanoate [extracellular space] -> PPi [cytosol] + 2 H+ [cytosol] + AMP [cytosol] + Decanoyl-CoA [cytosol]. fatty-acid-CoA ligase (decanoate transport via vectoral Co-A coupling) (EC 6.2.1.2, 6.2.1.3), encoded by KDHFCO_09475.
- H2O + Decanoyl-CoA -> H+ + CoA + Decanoate in the cytosol. decanoyl-CoA hydrolase (EC 3.1.2.2), no gene assigned. MetaNetX MNXR122908.
- ATP + CoA + Decanoate -> PPi + H+ + AMP + Decanoyl-CoA in the cytosol. fatty-acid--CoA ligase (decanoate), peroxisomal (EC 6.2.1.2, 6.2.1.3), encoded by KDHFCO_09475. MetaNetX MNXR118203.
- ATP [cytosol] + CoA [cytosol] + H+ [extracellular space] + ddca [extracellular space] -> PPi [cytosol] + 2 H+ [cytosol] + AMP [cytosol] + Lauroyl-CoA [cytosol]. fatty-acid-CoA ligase (dodecanoate transport via vectoral Co-A coupling) (EC 6.2.1.2, 6.2.1.3), encoded by KDHFCO_09475.
- H2O + Lauroyl-CoA -> H+ + CoA + ddca in the cytosol. lauroyl-CoA hydrolase (EC 3.1.2.2), no gene assigned. MetaNetX MNXR122907.
- ATP + CoA + ddca -> PPi + H+ + AMP + Lauroyl-CoA in the cytosol. acyl-coenzyme A ligase (EC 6.2.1.2, 6.2.1.3), encoded by KDHFCO_09475. MetaNetX MNXR120051.
- ATP [cytosol] + CoA [cytosol] + H+ [extracellular space] + Myristic acid [extracellular space] -> PPi [cytosol] + 2 H+ [cytosol] + AMP [cytosol] + Myristoyl-CoA [cytosol]. fatty-acid-CoA ligase (tetradecanoate transport via vectoral Co-A coupling) (EC 6.2.1.2, 6.2.1.3), encoded by KDHFCO_09475.
- H2O + Myristoyl-CoA -> H+ + CoA + Myristic acid in the cytosol. myristoyl-CoA hydrolase (EC 3.1.2.2), no gene assigned. MetaNetX MNXR122906.
- ATP + CoA + Myristic acid -> PPi + H+ + AMP + Myristoyl-CoA in the cytosol. acyl-coenzyme A ligase (EC 6.2.1.2, 6.2.1.3), encoded by KDHFCO_09475.
- ATP [cytosol] + CoA [cytosol] + H+ [extracellular space] + tetradecenoate [extracellular space] -> PPi [cytosol] + H+ [cytosol] + AMP [cytosol] + Tetradecenoyl-CoA [cytosol]. fatty-acid-CoA ligase (tetradecenoate transport via vectoral Co-A coupling) (EC 6.2.1.2, 6.2.1.3), encoded by KDHFCO_09475.
- ATP [cytosol] + CoA [cytosol] + H+ [extracellular space] + Palmitate [extracellular space] -> PPi [cytosol] + 2 H+ [cytosol] + AMP [cytosol] + Palmitoyl-CoA [cytosol]. fatty-acid-CoA ligase (hexadecanoate transport via vectoral Co-A coupling) (EC 6.2.1.2, 6.2.1.3), encoded by KDHFCO_09475.
- H2O + Palmitoyl-CoA -> H+ + CoA + Palmitate in the cytosol. Palmitoyl-CoA hydrolase (EC 3.1.2.2), no gene assigned. KEGG R01274; MetaNetX MNXR99131.
- ATP + CoA + Palmitate -> PPi + H+ + AMP + Palmitoyl-CoA in the cytosol. Palmitate:CoA ligase (AMP-forming) (EC 6.2.1.2, 6.2.1.3), encoded by KDHFCO_09475. KEGG R01280; MetaNetX MNXR99153.
- ATP [cytosol] + CoA [cytosol] + H+ [extracellular space] + hexadecenoate [extracellular space] -> PPi [cytosol] + H+ [cytosol] + AMP [cytosol] + Hexadecenoyl-CoA [cytosol]. fatty-acid-CoA ligase (hexadecenoate transport via vectoral Co-A coupling) (EC 6.2.1.2, 6.2.1.3), encoded by KDHFCO_09475.
- ATP [cytosol] + CoA [cytosol] + H+ [extracellular space] + ocdca [extracellular space] -> PPi [cytosol] + 2 H+ [cytosol] + AMP [cytosol] + strcoa [cytosol]. fatty-acid-CoA ligase (octadecanoate transport via vectoral Co-A coupling) (EC 6.2.1.2, 6.2.1.3), encoded by KDHFCO_09475.
- H2O + strcoa -> H+ + CoA + ocdca in the cytosol. Stearoyl-CoA hydrolase (EC 3.1.2.2), no gene assigned. KEGG R08174; MetaNetX MNXR99133.
- ATP + CoA + ocdca -> PPi + H+ + AMP + strcoa in the cytosol. acyl-coenzyme A ligase (EC 6.2.1.2, 6.2.1.3), encoded by KDHFCO_09475. MetaNetX MNXR99164.
- ATP [cytosol] + CoA [cytosol] + H+ [extracellular space] + octadecenoate [extracellular space] -> PPi [cytosol] + H+ [cytosol] + AMP [cytosol] + Octadecenoyl-CoA [cytosol]. fatty-acid-CoA ligase (octadecenoate transport via vectoral Co-A coupling) (EC 6.2.1.2, 6.2.1.3), encoded by KDHFCO_09475.
- ATP [cytosol] + CoA [cytosol] + H+ [extracellular space] + Hexanoate [extracellular space] -> PPi [cytosol] + 2 H+ [cytosol] + AMP [cytosol] + Hexanoyl-CoA [cytosol]. fatty-acid-CoA ligase (hexanoate transport via vectoral Co-A coupling) (EC 6.2.1.2, 6.2.1.3), encoded by KDHFCO_09475.
- ATP [cytosol] + CoA [cytosol] + H+ [extracellular space] + octanoate [extracellular space] -> PPi [cytosol] + 2 H+ [cytosol] + AMP [cytosol] + Octanoyl-CoA [cytosol]. fatty-acid-CoA ligase (octanoate transport via vectoral Co-A coupling) (EC 6.2.1.2, 6.2.1.3), encoded by KDHFCO_09475.
- ATP + CoA + octanoate -> PPi + H+ + AMP + Octanoyl-CoA in the cytosol. octanoyl-CoA ligase (EC 6.2.1.2, 6.2.1.3), encoded by KDHFCO_09475. MetaNetX MNXR99205.
- ATP + CoA + octadecynoate -> PPi + AMP + Octadecynoyl-CoA in the cytosol. fatty-acid--CoA ligase (octadecynoate) (EC 6.2.1.2, 6.2.1.3), encoded by KDHFCO_09475.
- ATP + CoA + Fatty acid (Iso-C16:1) <-> PPi + H+ + AMP + Iso-C16:1 CoA in the cytosol. fatty-acid--CoA ligase (Iso-C16:1) (EC 6.2.1.2, 6.2.1.3), encoded by KDHFCO_09475.
- ATP + CoA + Fatty acid (Anteiso-C17:1) <-> PPi + H+ + AMP + Anteiso-C17:1 CoA in the cytosol. fatty-acid--CoA ligase (anteiso-C17:1) (EC 6.2.1.2, 6.2.1.3), encoded by KDHFCO_09475.
- ATP + CoA + Fatty acid (Iso-C17:1) <-> PPi + H+ + AMP + Iso-C17:1 CoA in the cytosol. fatty-acid--CoA ligase (Iso-C17:1) (EC 6.2.1.2, 6.2.1.3), encoded by KDHFCO_09475.
- ATP + CoA + fa1 -> PPi + AMP + Iso-C14:0 CoA in the cytosol. fatty-acid--CoA ligase (Iso-C14:0) (EC 6.2.1.2, 6.2.1.3), encoded by KDHFCO_09475.
- ATP + CoA + fa4 -> PPi + AMP + Anteiso-C15:0 CoA in the cytosol. fatty-acid--CoA ligase (anteiso-C15:0) (EC 6.2.1.2, 6.2.1.3), encoded by KDHFCO_09475.
- ATP + CoA + fa3 -> PPi + AMP + Iso-C15:0 CoA in the cytosol. fatty-acid--CoA ligase (Iso-C15:0) (EC 6.2.1.2, 6.2.1.3), encoded by KDHFCO_09475.
- ATP + CoA + fa6 -> PPi + AMP + Iso-C16:0 CoA in the cytosol. fatty-acid--CoA ligase (Iso-C16:0) (EC 6.2.1.2, 6.2.1.3), encoded by KDHFCO_09475.
- ATP + CoA + fa11 -> PPi + AMP + Iso-C17:0 CoA in the cytosol. fatty-acid--CoA ligase (Iso-C17:0) (EC 6.2.1.2, 6.2.1.3), encoded by KDHFCO_09475.
- H2O + Icosanoyl-CoA -> 2 H+ + CoA + Arachidic acid in the cytosol. Icosanoyl-CoA hydrolase (EC 3.1.2.2), no gene assigned. KEGG R08175; MetaNetX MNXR111749.
- H2O + Oleoyl-CoA -> H+ + CoA + Oleate in the cytosol. Oleoyl-CoA hydrolase (EC 3.1.2.2), no gene assigned. KEGG R08176; MetaNetX MNXR111750.
- ATP + CoA + Oleate -> PPi + H+ + AMP + cis-octadec-9-enoyl-coa in the cytosol. acyl coa transferase (c18:1(c9)) (EC 6.2.1.2, 6.2.1.3), encoded by KDHFCO_09475. MetaNetX MNXR122919.
- H2O + Linoleoyl-CoA -> 2 H+ + CoA + Linoleate in the cytosol. Linoleoyl-CoA hydrolase (EC 3.1.2.2), no gene assigned. KEGG R08177; MetaNetX MNXR99136.
- H2O + alpha-Linolenoyl-CoA -> 2 H+ + CoA + Linolenate in the cytosol. rxn11713 (EC 3.1.2.2), no gene assigned. KEGG R08178; MetaNetX MNXR99138.
- H2O + (5Z,8Z,11Z,14Z,17Z)-Icosapentaenoyl-CoA -> 2 H+ + CoA + Eicosapentaenoic acid in the cytosol. rxn11714 (EC 3.1.2.2), no gene assigned. KEGG R08179; MetaNetX MNXR111751.
- H2O + (4Z,7Z,10Z,13Z,16Z,19Z)-Docosahexaenoyl-CoA -> 2 H+ + CoA + Docosahexaenoic acid in the cytosol. rxn11715 (EC 3.1.2.2), no gene assigned. KEGG R08180; MetaNetX MNXR111752.
- H2O + gamma-Linolenoyl-CoA -> 2 H+ + CoA + Gamolenic acid in the cytosol. rxn11716 (EC 3.1.2.2), no gene assigned. KEGG R08181; MetaNetX MNXR111753.
- H2O + 8,11,14-Icosatrienoyl-CoA -> 2 H+ + CoA + 8,11,14-Icosatrienoate in the cytosol. rxn11717 (EC 3.1.2.2), no gene assigned. KEGG R08182; MetaNetX MNXR111754.
- H2O + Arachidonyl-CoA -> 2 H+ + CoA + Arachidonate in the cytosol. rxn11718 (EC 3.1.2.2), no gene assigned. KEGG R08183; MetaNetX MNXR111755.